Lactobacillus plantarum strain HFC8 (Tjmoutinho/Lactobacillus): Transport
Organism: Lactiplantibacillus plantarum
104 reactions and 117 genes.
The model file names no subsystems; reactions are grouped by the subsystem or pathway that their identifiers have in BiGG, VMH, KEGG or MetaCyc, so a group may be only a fragment of its pathway.

1. hydrogenase (ubiquinone-8: 2 protons) (rxn10118_c), EC 1.18.99.1
   2 H+ [cytosol] + H2 [cytosol] + Ubiquinone-8 [cytosol] → 2 H+ [extracellular] + Ubiquinol-8 [cytosol]
   Genes: 1590_._154_._peg_._2778

2. L-methionine R-oxide transport via ABC system (rxn05614_c)
   H2O [cytosol] + ATP [cytosol] + L-methionine R-oxide [extracellular] → ADP [cytosol] + Phosphate [cytosol] + H+ [cytosol] + L-methionine R-oxide [cytosol]
   Genes: (1590_._154_._peg_._2164 or 1590_._154_._peg_._274 or 1590_._154_._peg_._3398 or 1590_._154_._peg_._817) and (1590_._154_._peg_._2166 or 1590_._154_._peg_._273 or 1590_._154_._peg_._3397 or 1590_._154_._peg_._818)

3. Lead (Pb+2) ABC transporter (rxn10344_c)
   H2O [cytosol] + ATP [cytosol] + Pb [cytosol] → ADP [cytosol] + Phosphate [cytosol] + H+ [cytosol] + Pb [extracellular]
   Genes: 1590_._154_._peg_._1427 or 1590_._154_._peg_._1628 or 1590_._154_._peg_._1658

4. glycine transport in/out via proton symport (rxn05582_c), EC 2.A.3.1.-
   Glycine [extracellular] + H+ [extracellular] ⇌ Glycine [cytosol] + H+ [cytosol]
   Genes: 1590_._154_._peg_._1637 or 1590_._154_._peg_._3273 or 1590_._154_._peg_._331 or 1590_._154_._peg_._714

5. oligopeptide-transporting ATPase (rxn05542_c), EC 3.6.3.23, 3.A.1.5.-
   H2O [cytosol] + ATP [cytosol] + L-alanylglycine [extracellular] → ADP [cytosol] + Phosphate [cytosol] + H+ [cytosol] + L-alanylglycine [cytosol]
   Genes: 1590_._154_._peg_._2871 or 1590_._154_._peg_._2869 or 1590_._154_._peg_._2870 or (1590_._154_._peg_._1853 or 1590_._154_._peg_._1918 or 1590_._154_._peg_._2016 or 1590_._154_._peg_._2017 or 1590_._154_._peg_._2472 or 1590_._154_._peg_._2867 or 1590_._154_._peg_._96)

6. Dipeptide transport via ABC system (ala-thr) (rxn05545_c), EC 3.A.1.5.-
   H2O [cytosol] + ATP [cytosol] + ala-L-Thr-L [extracellular] → ADP [cytosol] + Phosphate [cytosol] + H+ [cytosol] + ala-L-Thr-L [cytosol]
   Genes: 1590_._154_._peg_._2871 or 1590_._154_._peg_._2869 or 1590_._154_._peg_._2870 or (1590_._154_._peg_._1853 or 1590_._154_._peg_._1918 or 1590_._154_._peg_._2016 or 1590_._154_._peg_._2017 or 1590_._154_._peg_._2472 or 1590_._154_._peg_._2867 or 1590_._154_._peg_._96)

7. Dipeptide transport via ABC system (ala-glu) (rxn05541_c), EC 3.A.1.5.-
   H2O [cytosol] + ATP [cytosol] + ala-L-glu-L [extracellular] → ADP [cytosol] + Phosphate [cytosol] + H+ [cytosol] + ala-L-glu-L [cytosol]
   Genes: 1590_._154_._peg_._2871 or 1590_._154_._peg_._2869 or 1590_._154_._peg_._2870 or (1590_._154_._peg_._1853 or 1590_._154_._peg_._1918 or 1590_._154_._peg_._2016 or 1590_._154_._peg_._2017 or 1590_._154_._peg_._2472 or 1590_._154_._peg_._2867 or 1590_._154_._peg_._96)

8. salicin transport via PEP:Pyr PTS (rxn05647_c)
   Phosphoenolpyruvate [cytosol] + Salicin [extracellular] ⇌ Pyruvate [cytosol] + Salicin-6P [cytosol]
   Genes: (1590_._154_._peg_._1774 or 1590_._154_._peg_._2571 or 1590_._154_._peg_._2589) and (1590_._154_._peg_._1774 or 1590_._154_._peg_._2571 or 1590_._154_._peg_._2589) and (1590_._154_._peg_._1774 or 1590_._154_._peg_._2571 or 1590_._154_._peg_._2589 or 1590_._154_._peg_._3029) and 1590_._154_._peg_._2877

9. D-glucosamine transport via PEP:Pyr PTS (rxn05569_c)
   Phosphoenolpyruvate [cytosol] + GLUM [extracellular] ⇌ Pyruvate [cytosol] + D-Glucosamine phosphate [cytosol]
   Genes: 1590_._154_._peg_._2877

10. D-fructose transport via PEP:Pyr PTS (rxn05560_c)
   Phosphoenolpyruvate [cytosol] + D-Fructose [extracellular] ⇌ Pyruvate [cytosol] + D-fructose-1-phosphate [cytosol]
   Genes: 1590_._154_._peg_._2877 and 1590_._154_._peg_._593 and 1590_._154_._peg_._593 and 1590_._154_._peg_._593

11. mannitol transport via PEP:Pyr PTS (rxn05617_c)
   Phosphoenolpyruvate [cytosol] + D-Mannitol [extracellular] ⇌ Pyruvate [cytosol] + D-mannitol-1-phosphate [cytosol]
   Genes: 1590_._154_._peg_._2043 and 1590_._154_._peg_._2043 and 1590_._154_._peg_._2045 and 1590_._154_._peg_._2877

12. maltose transport via PEP:Pyr PTS (rxn05607_c)
   Phosphoenolpyruvate [cytosol] + Maltose [extracellular] ⇌ Pyruvate [cytosol] + maltose-6-phosphate [cytosol]
   Genes: 1590_._154_._peg_._2877

13. sucrose transport via PEP:Pyr PTS (rxn05655_c)
   Phosphoenolpyruvate [cytosol] + Sucrose [extracellular] ⇌ Pyruvate [cytosol] + 6-Phosphosucrose [cytosol]
   Genes: (1590_._154_._peg_._1536 or 1590_._154_._peg_._2004) and (1590_._154_._peg_._1536 or 1590_._154_._peg_._2004) and 1590_._154_._peg_._2877

14. Galactitol transport via PEP:Pyr PTS (rxn05567_c)
   Phosphoenolpyruvate [cytosol] + Dulcose [extracellular] ⇌ Pyruvate [cytosol] + Galactitol 1-phosphate [cytosol]
   Genes: 1590_._154_._peg_._2877

15. N-Acetyl-D-glucosamine transport via PEP:Pyr PTS (rxn05485_c)
   Phosphoenolpyruvate [cytosol] + N-Acetyl-D-glucosamine [extracellular] ⇌ Pyruvate [cytosol] + N-Acetyl-D-glucosamine 6-phosphate [cytosol]
   Genes: (1590_._154_._peg_._1363 or 1590_._154_._peg_._994) and (1590_._154_._peg_._1363 or 1590_._154_._peg_._994) and 1590_._154_._peg_._2877

16. arbutin transport via PEP:Pyr PTS (rxn05501_c)
   Phosphoenolpyruvate [cytosol] + Ursin [extracellular] ⇌ Pyruvate [cytosol] + Arbutin-6P [cytosol]
   Genes: (1590_._154_._peg_._1774 or 1590_._154_._peg_._2571 or 1590_._154_._peg_._2589) and (1590_._154_._peg_._1774 or 1590_._154_._peg_._2571 or 1590_._154_._peg_._2589) and (1590_._154_._peg_._1774 or 1590_._154_._peg_._2571 or 1590_._154_._peg_._2589 or 1590_._154_._peg_._3029) and 1590_._154_._peg_._2877

17. D-sorbitol transport via PEP:Pyr PTS (rxn10184_c)
   Phosphoenolpyruvate [cytosol] + Sorbitol [extracellular] ⇌ Pyruvate [cytosol] + Sorbitol 6-phosphate [cytosol]
   Genes: 1590_._154_._peg_._1801 and 1590_._154_._peg_._1803 and 1590_._154_._peg_._2877

18. D-mannose transport via PEP:Pyr PTS (rxn05610_c)
   Phosphoenolpyruvate [cytosol] + D-Mannose [extracellular] ⇌ Pyruvate [cytosol] + D-mannose-6-phosphate [cytosol]
   Genes: 1590_._154_._peg_._2348 or ((1590_._154_._peg_._2346 or 1590_._154_._peg_._2351 or 1590_._154_._peg_._2352) and (1590_._154_._peg_._2346 or 1590_._154_._peg_._2351 or 1590_._154_._peg_._2352) and 1590_._154_._peg_._2347 and 1590_._154_._peg_._2877)

19. D-glucose transport via PEP:Pyr PTS (rxn05226_c)
   D-Glucose [extracellular] + Phosphoenolpyruvate [cytosol] ⇌ Pyruvate [cytosol] + D-glucose-6-phosphate [cytosol]
   Genes: 1590_._154_._peg_._2877

20. trehalose transport via PEP:Pyr PTS (rxn02005_c)
   Phosphoenolpyruvate [cytosol] + TRHL [extracellular] ⇌ Pyruvate [cytosol] + Trehalose 6-phosphate [cytosol]
   Genes: (1590_._154_._peg_._1548 or 1590_._154_._peg_._2074 or 1590_._154_._peg_._2075 or 1590_._154_._peg_._2076 or 1590_._154_._peg_._2079) and (1590_._154_._peg_._1548 or 1590_._154_._peg_._2074 or 1590_._154_._peg_._2075 or 1590_._154_._peg_._2076 or 1590_._154_._peg_._2079) and 1590_._154_._peg_._2877

21. cellobiose transport via PEP:Pyr PTS (rxn05518_c)
   Phosphoenolpyruvate [cytosol] + CELB [extracellular] ⇌ Pyruvate [cytosol] + cellobiose 6-phoshate [cytosol]
   Genes: ((1590_._154_._peg_._1195 or 1590_._154_._peg_._3028) and (1590_._154_._peg_._1399 or 1590_._154_._peg_._1769 or 1590_._154_._peg_._2057 or 1590_._154_._peg_._2109 or 1590_._154_._peg_._2231 or 1590_._154_._peg_._2234 or 1590_._154_._peg_._2802 or 1590_._154_._peg_._3030)) or (1590_._154_._peg_._1196 or 1590_._154_._peg_._1398 or 1590_._154_._peg_._3029)

22. Cadmium-translocating P-type ATPase (rxn05516_c), EC 3.6.3.3, 3.6.3.46, 3.A.3.-.-
   H2O [cytosol] + ATP [cytosol] + Cd2+ [cytosol] → ADP [cytosol] + Phosphate [cytosol] + H+ [cytosol] + Cd2+ [extracellular]
   Genes: 1590_._154_._peg_._1427 or 1590_._154_._peg_._1628 or 1590_._154_._peg_._1658

23. ATP phosphohydrolase (glycerol-3-phosphate-importing) (rxn05158_c), EC 3.6.3.20, 7.6.2.j
   H2O [cytosol] + ATP [cytosol] + Glycerol-3-phosphate [extracellular] → ADP [cytosol] + Phosphate [cytosol] + H+ [cytosol] + Glycerol-3-phosphate [cytosol]
   Genes: 1590_._154_._peg_._2916 or 1590_._154_._peg_._2915

24. H2Ot5 (rxn05319_c)
   H2O [cytosol] → H2O [extracellular]

25. Na+/glutamate symport (rxn05298_c)
   L-Glutamate [extracellular] + Na+ [extracellular] ⇌ L-Glutamate [cytosol] + Na+ [cytosol]
   Genes: 1590_._154_._peg_._1228

26. oligopeptide-transporting ATPase (rxn05539_c), EC 3.6.3.23, 3.A.1.5.-
   H2O [cytosol] + ATP [cytosol] + Cys-Gly [extracellular] → ADP [cytosol] + Phosphate [cytosol] + H+ [cytosol] + Cys-Gly [cytosol]
   Genes: 1590_._154_._peg_._2871 or 1590_._154_._peg_._2869 or 1590_._154_._peg_._2870 or (1590_._154_._peg_._1853 or 1590_._154_._peg_._1918 or 1590_._154_._peg_._2016 or 1590_._154_._peg_._2017 or 1590_._154_._peg_._2472 or 1590_._154_._peg_._2867 or 1590_._154_._peg_._96)

27. D-gluconate transport via proton symport, reversible (rxn05571_c)
   H+ [extracellular] + GLCN [extracellular] ⇌ H+ [cytosol] + GLCN [cytosol]
   Genes: 1590_._154_._peg_._2855

28. Ammonia transport via diffusion (rxn05466_c)
   NH3 [extracellular] ⇌ NH3 [cytosol]
   Genes: 1590_._154_._peg_._2177

29. iron (II) transport via ABC system (rxn05555_c)
   H2O [cytosol] + ATP [cytosol] + Fe2+ [extracellular] → ADP [cytosol] + Phosphate [cytosol] + H+ [cytosol] + Fe2+ [cytosol]
   Genes: 1590_._154_._peg_._47

30. oligopeptide-transporting ATPase (rxn05535_c), EC 3.6.3.23, 3.A.1.5.-
   H2O [cytosol] + ATP [cytosol] + Gly-Met [extracellular] → ADP [cytosol] + Phosphate [cytosol] + H+ [cytosol] + Gly-Met [cytosol]
   Genes: 1590_._154_._peg_._2871 or 1590_._154_._peg_._2869 or 1590_._154_._peg_._2870 or (1590_._154_._peg_._1853 or 1590_._154_._peg_._1918 or 1590_._154_._peg_._2016 or 1590_._154_._peg_._2017 or 1590_._154_._peg_._2472 or 1590_._154_._peg_._2867 or 1590_._154_._peg_._96)

31. phosphate-transporting ATPase (rxn05145_c), EC 3.6.3.27, 3.A.1.7.-, 7.3.2.1
   H2O [cytosol] + ATP [cytosol] + Phosphate [extracellular] ⇌ ADP [cytosol] + 2 Phosphate [cytosol] + H+ [cytosol]
   Genes: (1590_._154_._peg_._2425 or 1590_._154_._peg_._2426 or 1590_._154_._peg_._2436) and (1590_._154_._peg_._2439 or 1590_._154_._peg_._2440) and 1590_._154_._peg_._2437 and 1590_._154_._peg_._2438

32. nonpolar-amino-acid-transporting ATPase (rxn05219_c), EC 3.6.3.22
   H2O [cytosol] + ATP [cytosol] + L-Methionine [extracellular] → ADP [cytosol] + Phosphate [cytosol] + L-Methionine [cytosol] + H+ [cytosol]
   Genes: (1590_._154_._peg_._2164 or 1590_._154_._peg_._274 or 1590_._154_._peg_._3398 or 1590_._154_._peg_._817) and (1590_._154_._peg_._2166 or 1590_._154_._peg_._273 or 1590_._154_._peg_._3397 or 1590_._154_._peg_._818)

33. cytochrome oxidase bo3 (ubiquinol-8: 2.5 protons) (rxn10113_c)
   0.5 O2 [cytosol] + 2.5 H+ [cytosol] + Ubiquinol-8 [cytosol] → H2O [cytosol] + 2.5 H+ [extracellular] + Ubiquinone-8 [cytosol]
   Genes: 1590_._154_._peg_._2778 and 1590_._154_._peg_._2779

34. Choline ABC transport (rxn05184_c)
   H2O [cytosol] + ATP [cytosol] + Choline sulfate [extracellular] → ADP [cytosol] + Phosphate [cytosol] + H+ [cytosol] + Choline sulfate [cytosol]
   Genes: 1590_._154_._peg_._148

35. zinc transport via ABC system (rxn05150_c), EC 3.A.1.15.-, 7.2.2.s
   H2O [cytosol] + ATP [cytosol] + Zn2+ [extracellular] → ADP [cytosol] + Phosphate [cytosol] + Zn2+ [cytosol] + H+ [cytosol]
   Genes: 1590_._154_._peg_._2259

36. choline transport via ABC system (rxn05159_c)
   H2O [cytosol] + ATP [cytosol] + Choline [extracellular] → ADP [cytosol] + Phosphate [cytosol] + H+ [cytosol] + Choline [cytosol]
   Genes: 1590_._154_._peg_._148

37. oligopeptide-transporting ATPase (rxn05533_c), EC 3.6.3.23, 3.A.1.5.-
   H2O [cytosol] + ATP [cytosol] + ala-L-asp-L [extracellular] → ADP [cytosol] + Phosphate [cytosol] + H+ [cytosol] + ala-L-asp-L [cytosol]
   Genes: 1590_._154_._peg_._2871 or 1590_._154_._peg_._2869 or 1590_._154_._peg_._2870 or (1590_._154_._peg_._1853 or 1590_._154_._peg_._1918 or 1590_._154_._peg_._2016 or 1590_._154_._peg_._2017 or 1590_._154_._peg_._2472 or 1590_._154_._peg_._2867 or 1590_._154_._peg_._96)

38. Gly-Phe ABC transporters (rxn12850_c), EC 3.A.1.5.-
   H2O [cytosol] + ATP [cytosol] + Gly-Phe [extracellular] → ADP [cytosol] + Phosphate [cytosol] + H+ [cytosol] + Gly-Phe [cytosol]
   Genes: 1590_._154_._peg_._2871 or 1590_._154_._peg_._2869 or 1590_._154_._peg_._2870 or (1590_._154_._peg_._1853 or 1590_._154_._peg_._1918 or 1590_._154_._peg_._2016 or 1590_._154_._peg_._2017 or 1590_._154_._peg_._2472 or 1590_._154_._peg_._2867 or 1590_._154_._peg_._96)

39. D-serine transport via proton symport (rxn05649_c), EC 2.A.3.1.-
   H+ [extracellular] + D-Serine [extracellular] ⇌ H+ [cytosol] + D-Serine [cytosol]
   Genes: 1590_._154_._peg_._1637 or 1590_._154_._peg_._3273 or 1590_._154_._peg_._331 or 1590_._154_._peg_._714

40. SERt2 (rxn05307_c), EC 2.A.42.-.-
   L-Serine [extracellular] + H+ [extracellular] ⇌ L-Serine [cytosol] + H+ [cytosol]
   Genes: (1590_._154_._peg_._1637 or 1590_._154_._peg_._3273 or 1590_._154_._peg_._331 or 1590_._154_._peg_._714) or 1590_._154_._peg_._2274

41. D-xylose transport in via proton symport (rxn05671_c)
   H+ [extracellular] + Xylose [extracellular] ⇌ H+ [cytosol] + Xylose [cytosol]
   Genes: 1590_._154_._peg_._2154 or 1590_._154_._peg_._2657

42. D-methionine transport via ABC system (rxn05183_c), EC 7.4.2.j
   H2O [cytosol] + ATP [cytosol] + D-Methionine [extracellular] → ADP [cytosol] + Phosphate [cytosol] + H+ [cytosol] + D-Methionine [cytosol]
   Genes: (1590_._154_._peg_._2164 or 1590_._154_._peg_._274 or 1590_._154_._peg_._3398 or 1590_._154_._peg_._817) and (1590_._154_._peg_._2166 or 1590_._154_._peg_._273 or 1590_._154_._peg_._3397 or 1590_._154_._peg_._818)

43. Butyro-betaine ABC transport (rxn05193_c)
   H2O [cytosol] + ATP [cytosol] + Butyro-betaine [extracellular] → ADP [cytosol] + Phosphate [cytosol] + H+ [cytosol] + Butyro-betaine [cytosol]
   Genes: 1590_._154_._peg_._2192 and 1590_._154_._peg_._2192 and 1590_._154_._peg_._2193

44. Gly-Cys ABC transporters (rxn12848_c), EC 3.A.1.5.-
   H2O [cytosol] + ATP [cytosol] + Gly-Cys [extracellular] → ADP [cytosol] + Phosphate [cytosol] + H+ [cytosol] + Gly-Cys [cytosol]
   Genes: 1590_._154_._peg_._2871 or 1590_._154_._peg_._2869 or 1590_._154_._peg_._2870 or (1590_._154_._peg_._1853 or 1590_._154_._peg_._1918 or 1590_._154_._peg_._2016 or 1590_._154_._peg_._2017 or 1590_._154_._peg_._2472 or 1590_._154_._peg_._2867 or 1590_._154_._peg_._96)

45. Xanthine ion-coupled transport (rxn05202_c), EC 2.A.40.-.-
   H+ [extracellular] + XAN [extracellular] ⇌ H+ [cytosol] + XAN [cytosol]
   Genes: 1590_._154_._peg_._1130

46. oligopeptide-transporting ATPase (rxn05547_c), EC 3.6.3.23, 3.A.1.5.-
   H2O [cytosol] + ATP [cytosol] + Gly-Gln [extracellular] → ADP [cytosol] + Phosphate [cytosol] + H+ [cytosol] + Gly-Gln [cytosol]
   Genes: 1590_._154_._peg_._2871 or 1590_._154_._peg_._2869 or 1590_._154_._peg_._2870 or (1590_._154_._peg_._1853 or 1590_._154_._peg_._1918 or 1590_._154_._peg_._2016 or 1590_._154_._peg_._2017 or 1590_._154_._peg_._2472 or 1590_._154_._peg_._2867 or 1590_._154_._peg_._96)

47. allantoin transport in via proton symport (rxn05682_c)
   H+ [extracellular] + Allantoin [extracellular] ⇌ H+ [cytosol] + Allantoin [cytosol]
   Genes: 1590_._154_._peg_._1666

48. riboflavin transport in via proton symport (rxn05645_c)
   H+ [extracellular] + Riboflavin [extracellular] ⇌ H+ [cytosol] + Riboflavin [cytosol]
   Genes: 1590_._154_._peg_._401

49. D-alanine transport via proton symport (rxn05494_c), EC 2.A.3.1.-
   H+ [extracellular] + D-Alanine [extracellular] ⇌ H+ [cytosol] + D-Alanine [cytosol]
   Genes: (1590_._154_._peg_._1637 or 1590_._154_._peg_._3273 or 1590_._154_._peg_._331 or 1590_._154_._peg_._714) or (1590_._154_._peg_._1637 or 1590_._154_._peg_._3273 or 1590_._154_._peg_._331 or 1590_._154_._peg_._714)

50. cytosine transport in via proton symport (rxn05527_c)
   H+ [extracellular] + Cytosine [extracellular] ⇌ H+ [cytosol] + Cytosine [cytosol]
   Genes: 1590_._154_._peg_._1666

51. Na+/malate symporter (rxn05207_c)
   L-Malate [extracellular] + Na+ [extracellular] ⇌ L-Malate [cytosol] + Na+ [cytosol]
   Genes: 1590_._154_._peg_._1885 or 1590_._154_._peg_._2758

52. a-ketoglutarate/malate translocator, extracellular (rxn09699_c)
   2-Oxoglutarate [cytosol] + L-Malate [extracellular] ⇌ 2-Oxoglutarate [extracellular] + L-Malate [cytosol]
   Genes: 1590_._154_._peg_._2747

53. Transport of a-ketoglutarate, extracellular (rxn05493_c), EC 2.A.1.6.-
   2-Oxoglutarate [extracellular] + H+ [extracellular] ⇌ 2-Oxoglutarate [cytosol] + H+ [cytosol]
   Genes: 1590_._154_._peg_._1885 or 1590_._154_._peg_._2758

54. Maltose permease MAL31 (rxn05605_c), EC 2.A.56.-.-
   H+ [extracellular] + L-Malate [extracellular] ⇌ H+ [cytosol] + L-Malate [cytosol]
   Genes: 1590_._154_._peg_._1885 or 1590_._154_._peg_._2758

55. Thiamine transporter (rxn09657_c)
   H+ [extracellular] + Thiamin [extracellular] ⇌ H+ [cytosol] + Thiamin [cytosol]
   Genes: 1590_._154_._peg_._1666

56. L-lactate reversible transport via proton symport (rxn05602_c)
   H+ [extracellular] + L-Lactate [extracellular] ⇌ H+ [cytosol] + L-Lactate [cytosol]
   Genes: 1590_._154_._peg_._334 or 1590_._154_._peg_._335

57. L-lysine reversible transport via proton symport (rxn09674_c)
   L-Lysine [extracellular] + H+ [extracellular] ⇌ L-Lysine [cytosol] + H+ [cytosol]
   Genes: 1590_._154_._peg_._2682

58. Glycine betaine transport via ABC system (rxn05181_c), EC 3.A.1.12.-
   H2O [cytosol] + ATP [cytosol] + BET [extracellular] → ADP [cytosol] + Phosphate [cytosol] + H+ [cytosol] + BET [cytosol]
   Genes: (1590_._154_._peg_._2192 and 1590_._154_._peg_._2192 and 1590_._154_._peg_._2193) or 1590_._154_._peg_._2193

59. Gly-Try ABC transporters (rxn12851_c), EC 3.A.1.5.-
   H2O [cytosol] + ATP [cytosol] + Gly-Tyr [extracellular] → ADP [cytosol] + Phosphate [cytosol] + H+ [cytosol] + Gly-Tyr [cytosol]
   Genes: 1590_._154_._peg_._2871 or 1590_._154_._peg_._2869 or 1590_._154_._peg_._2870 or (1590_._154_._peg_._1853 or 1590_._154_._peg_._1918 or 1590_._154_._peg_._2016 or 1590_._154_._peg_._2017 or 1590_._154_._peg_._2472 or 1590_._154_._peg_._2867 or 1590_._154_._peg_._96)

60. ATP phosphohydrolase (ferric-ion-transporting) (rxn05195_c), EC 3.6.3.30, 7.2.2.e
   H2O [cytosol] + ATP [cytosol] + fe3 [extracellular] → ADP [cytosol] + Phosphate [cytosol] + H+ [cytosol] + fe3 [cytosol]

61. Proton sodium antiport (rxn05209_c)
   H+ [cytosol] + Na+ [extracellular] ⇌ H+ [extracellular] + Na+ [cytosol]
   Genes: (1590_._154_._peg_._1237 or 1590_._154_._peg_._2217) or (1590_._154_._peg_._1051 or 1590_._154_._peg_._1103 or 1590_._154_._peg_._2504 or 1590_._154_._peg_._2586) or (1590_._154_._peg_._1051 or 1590_._154_._peg_._1103 or 1590_._154_._peg_._2504 or 1590_._154_._peg_._2586)

62. manganese transport in via proton symport (rxn05618_c), EC 2.A.55.-.-
   Mn2+ [extracellular] + H+ [extracellular] → Mn2+ [cytosol] + H+ [cytosol]
   Genes: 1590_._154_._peg_._1384 or 1590_._154_._peg_._2099 or 1590_._154_._peg_._2892 or 1590_._154_._peg_._3298 or 1590_._154_._peg_._3337 or 1590_._154_._peg_._3405

63. cobalt transport in/out via permease (no H+) (rxn10474_c)
   Co2+ [cytosol] ⇌ Co2+ [extracellular]
   Genes: 1590_._154_._peg_._683

64. arsenobetaine transport in via ABC system (rxn05504_c)
   H2O [cytosol] + ATP [cytosol] + ARSENOBETAINE [extracellular] → ADP [cytosol] + Phosphate [cytosol] + H+ [cytosol] + ARSENOBETAINE [cytosol]
   Genes: 1590_._154_._peg_._2192 and 1590_._154_._peg_._2192 and 1590_._154_._peg_._2193

65. L-methionine S-oxide transport via ABC system (rxn05613_c)
   H2O [cytosol] + ATP [cytosol] + L-Methionine S-oxide [extracellular] → ADP [cytosol] + Phosphate [cytosol] + H+ [cytosol] + L-Methionine S-oxide [cytosol]
   Genes: (1590_._154_._peg_._2164 or 1590_._154_._peg_._274 or 1590_._154_._peg_._3398 or 1590_._154_._peg_._817) and (1590_._154_._peg_._2166 or 1590_._154_._peg_._273 or 1590_._154_._peg_._3397 or 1590_._154_._peg_._818)

66. Mercury (Hg+2) ABC transporter (rxn10343_c)
   H2O [cytosol] + ATP [cytosol] + Hg2+ [cytosol] → ADP [cytosol] + Phosphate [cytosol] + H+ [cytosol] + Hg2+ [extracellular]
   Genes: 1590_._154_._peg_._1427 or 1590_._154_._peg_._1628 or 1590_._154_._peg_._1658

67. oligopeptide-transporting ATPase (rxn05544_c), EC 3.6.3.23, 3.A.1.5.-
   H2O [cytosol] + ATP [cytosol] + Ala-Leu [extracellular] → ADP [cytosol] + Phosphate [cytosol] + H+ [cytosol] + Ala-Leu [cytosol]
   Genes: 1590_._154_._peg_._2871 or 1590_._154_._peg_._2869 or 1590_._154_._peg_._2870 or (1590_._154_._peg_._1853 or 1590_._154_._peg_._1918 or 1590_._154_._peg_._2016 or 1590_._154_._peg_._2017 or 1590_._154_._peg_._2472 or 1590_._154_._peg_._2867 or 1590_._154_._peg_._96)

68. oligopeptide-transporting ATPase (rxn05537_c), EC 3.6.3.23
   H2O [cytosol] + ATP [cytosol] + gly-asp-L [extracellular] → ADP [cytosol] + Phosphate [cytosol] + H+ [cytosol] + gly-asp-L [cytosol]
   Genes: 1590_._154_._peg_._2871 or 1590_._154_._peg_._2869 or 1590_._154_._peg_._2870 or (1590_._154_._peg_._1853 or 1590_._154_._peg_._1918 or 1590_._154_._peg_._2016 or 1590_._154_._peg_._2017 or 1590_._154_._peg_._2472 or 1590_._154_._peg_._2867 or 1590_._154_._peg_._96)

69. cytochrome oxidase bd (menaquinol-8: 2 protons) (rxn10806_c)
   0.5 O2 [cytosol] + 2 H+ [cytosol] + Menaquinol 8 [cytosol] → H2O [cytosol] + 2 H+ [extracellular] + Menaquinone 8 [cytosol]
   Genes: 1590_._154_._peg_._2778 or 1590_._154_._peg_._2779

70. monosaccharide-transporting ATPase (rxn05160_c), EC 3.6.3.17
   H2O [cytosol] + ATP [cytosol] + D-Ribose [extracellular] → ADP [cytosol] + Phosphate [cytosol] + H+ [cytosol] + D-Ribose [cytosol]
   Genes: 1590_._154_._peg_._1809

71. Hypoxanthine ion-coupled transport (rxn05201_c)
   H+ [extracellular] + HYXN [extracellular] ⇌ H+ [cytosol] + HYXN [cytosol]
   Genes: 1590_._154_._peg_._1132 or 1590_._154_._peg_._2534

72. Crotono-betaine ABC transport (rxn05192_c)
   H2O [cytosol] + ATP [cytosol] + crotonobetaine [extracellular] → ADP [cytosol] + Phosphate [cytosol] + H+ [cytosol] + crotonobetaine [cytosol]
   Genes: 1590_._154_._peg_._2192 and 1590_._154_._peg_._2192 and 1590_._154_._peg_._2193

73. Dipeptide transport via ABC system (gly-pro-L) (rxn05538_c), EC 3.A.1.5.-
   H2O [cytosol] + ATP [cytosol] + gly-pro-L [extracellular] → ADP [cytosol] + Phosphate [cytosol] + H+ [cytosol] + gly-pro-L [cytosol]
   Genes: 1590_._154_._peg_._2871 or 1590_._154_._peg_._2869 or 1590_._154_._peg_._2870 or (1590_._154_._peg_._1853 or 1590_._154_._peg_._1918 or 1590_._154_._peg_._2016 or 1590_._154_._peg_._2017 or 1590_._154_._peg_._2472 or 1590_._154_._peg_._2867 or 1590_._154_._peg_._96)

74. Gly-Leu ABC transporters (rxn12849_c), EC 3.A.1.5.-
   H2O [cytosol] + ATP [cytosol] + Gly-Leu [extracellular] → ADP [cytosol] + Phosphate [cytosol] + H+ [cytosol] + Gly-Leu [cytosol]
   Genes: 1590_._154_._peg_._2871 or 1590_._154_._peg_._2869 or 1590_._154_._peg_._2870 or (1590_._154_._peg_._1853 or 1590_._154_._peg_._1918 or 1590_._154_._peg_._2016 or 1590_._154_._peg_._2017 or 1590_._154_._peg_._2472 or 1590_._154_._peg_._2867 or 1590_._154_._peg_._96)

75. Biotin ABC transporter (rxn05223_c)
   H2O [cytosol] + ATP [cytosol] + BIOT [extracellular] → ADP [cytosol] + Phosphate [cytosol] + H+ [cytosol] + BIOT [cytosol]
   Genes: 1590_._154_._peg_._2160

76. ABC-type manganese permease complex (rxn05149_c), EC 3.6.3.35, 3.A.1.15.-, 7.2.2.c
   H2O [cytosol] + ATP [cytosol] + Mn2+ [extracellular] → ADP [cytosol] + Phosphate [cytosol] + Mn2+ [cytosol] + H+ [cytosol]
   Genes: 1590_._154_._peg_._2753 and 1590_._154_._peg_._2754 and 1590_._154_._peg_._2755

77. O2 transport via diffusion (rxn05468_c)
   O2 [extracellular] ⇌ O2 [cytosol]

78. Dipeptide transport via ABC system (gly-glu) (rxn05534_c)
   H2O [cytosol] + ATP [cytosol] + gly-glu-L [extracellular] → ADP [cytosol] + Phosphate [cytosol] + H+ [cytosol] + gly-glu-L [cytosol]
   Genes: 1590_._154_._peg_._2871 or 1590_._154_._peg_._2869 or 1590_._154_._peg_._2870 or (1590_._154_._peg_._1853 or 1590_._154_._peg_._1918 or 1590_._154_._peg_._2016 or 1590_._154_._peg_._2017 or 1590_._154_._peg_._2472 or 1590_._154_._peg_._2867 or 1590_._154_._peg_._96)

79. oligopeptide-transporting ATPase (rxn05540_c), EC 3.6.3.23, 3.A.1.5.-
   H2O [cytosol] + ATP [cytosol] + Ala-Gln [extracellular] → ADP [cytosol] + Phosphate [cytosol] + H+ [cytosol] + Ala-Gln [cytosol]
   Genes: 1590_._154_._peg_._2871 or 1590_._154_._peg_._2869 or 1590_._154_._peg_._2870 or (1590_._154_._peg_._1853 or 1590_._154_._peg_._1918 or 1590_._154_._peg_._2016 or 1590_._154_._peg_._2017 or 1590_._154_._peg_._2472 or 1590_._154_._peg_._2867 or 1590_._154_._peg_._96)

80. Uracil permease (rxn05197_c), EC 2.A.40.-.-
   H+ [extracellular] + Uracil [extracellular] ⇌ H+ [cytosol] + Uracil [cytosol]
   Genes: 1590_._154_._peg_._1666 or 1590_._154_._peg_._835

81. ATP phosphohydrolase (polar-amino-acid-importing) (rxn05155_c), EC 3.6.3.21, 7.4.2.1
   H2O [cytosol] + ATP [cytosol] + L-Glutamine [extracellular] → ADP [cytosol] + Phosphate [cytosol] + L-Glutamine [cytosol] + H+ [cytosol]
   Genes: 1590_._154_._peg_._2559

82. Dipeptide transport via ABC system (met-ala) (rxn05536_c), EC 3.A.1.5.-
   H2O [cytosol] + ATP [cytosol] + met-L-ala-L [extracellular] → ADP [cytosol] + Phosphate [cytosol] + H+ [cytosol] + met-L-ala-L [cytosol]
   Genes: 1590_._154_._peg_._2871 or 1590_._154_._peg_._2869 or 1590_._154_._peg_._2870 or (1590_._154_._peg_._1853 or 1590_._154_._peg_._1918 or 1590_._154_._peg_._2016 or 1590_._154_._peg_._2017 or 1590_._154_._peg_._2472 or 1590_._154_._peg_._2867 or 1590_._154_._peg_._96)

83. Dipeptide transport via ABC system (gly-asn) (rxn05546_c), EC 3.A.1.5.-
   H2O [cytosol] + ATP [cytosol] + gly-asn-L [extracellular] → ADP [cytosol] + Phosphate [cytosol] + H+ [cytosol] + gly-asn-L [cytosol]
   Genes: 1590_._154_._peg_._2871 or 1590_._154_._peg_._2869 or 1590_._154_._peg_._2870 or (1590_._154_._peg_._1853 or 1590_._154_._peg_._1918 or 1590_._154_._peg_._2016 or 1590_._154_._peg_._2017 or 1590_._154_._peg_._2472 or 1590_._154_._peg_._2867 or 1590_._154_._peg_._96)

84. Potassium uptake (rxn05206_c), EC 1.A.1.-.-
   K+ [extracellular] ⇌ K+ [cytosol]
   Genes: 1590_._154_._peg_._733

85. oligopeptide-transporting ATPase (rxn05543_c), EC 3.6.3.23, 3.A.1.5.-
   H2O [cytosol] + ATP [cytosol] + Ala-His [extracellular] → ADP [cytosol] + Phosphate [cytosol] + H+ [cytosol] + Ala-His [cytosol]
   Genes: 1590_._154_._peg_._2871 or 1590_._154_._peg_._2869 or 1590_._154_._peg_._2870 or (1590_._154_._peg_._1853 or 1590_._154_._peg_._1918 or 1590_._154_._peg_._2016 or 1590_._154_._peg_._2017 or 1590_._154_._peg_._2472 or 1590_._154_._peg_._2867 or 1590_._154_._peg_._96)

86. thiamine transport via ABC system (rxn05177_c), EC 7.6.2.p
   H2O [cytosol] + ATP [cytosol] + Thiamin [extracellular] → ADP [cytosol] + Phosphate [cytosol] + H+ [cytosol] + Thiamin [cytosol]
   Genes: 1590_._154_._peg_._2031 and 1590_._154_._peg_._2032

87. CO2 transporter via diffusion (rxn05467_c)
   CO2 [extracellular] ⇌ CO2 [cytosol]

88. Octadecanoate transport via proton symport (rxn10161_c)
   H+ [extracellular] + ocdca [extracellular] → H+ [cytosol] + ocdca [cytosol]

89. Menaquinone transport (rxn12664_c)
   Menaquinone 7 [extracellular] → Menaquinone 7 [cytosol]

90. Heme transport via ABC system (rxn05148_c)
   H2O [cytosol] + ATP [cytosol] + Heme [extracellular] → ADP [cytosol] + Phosphate [cytosol] + Heme [cytosol] + H+ [cytosol]

91. ATP-dependent permease AUS1 (rxn12860_c)
   Lanosterol [extracellular] → Lanosterol [cytosol]

92. L-valine transport in via proton symport (rxn05669_c)
   H+ [extracellular] + L-Valine [extracellular] → H+ [cytosol] + L-Valine [cytosol]

93. calcium transport in/out via proton antiporter (rxn05514_c), EC 2.A.19.-.-
   Ca2+ [extracellular] + H+ [cytosol] → Ca2+ [cytosol] + H+ [extracellular]

94. spermidine transport via ABC system (rxn05175_c), EC 3.6.3.31
   H2O [cytosol] + ATP [cytosol] + Spermidine [extracellular] → ADP [cytosol] + Phosphate [cytosol] + H+ [cytosol] + Spermidine [cytosol]

95. folate transport via proton simport (rxn05255_c)
   H+ [extracellular] + Folate [extracellular] → H+ [cytosol] + Folate [cytosol]

96. sulfate transport in via proton symport (rxn05651_c), EC 2.A.53.-.-
   Sulfate [extracellular] + H+ [extracellular] → Sulfate [cytosol] + H+ [cytosol]

97. Branched chain amino acid:H+ symporter (Isoleucine) (rxn05244_c)
   H+ [extracellular] + L-Isoleucine [extracellular] → H+ [cytosol] + L-Isoleucine [cytosol]

98. Pantothenate sodium symporter (rxn10180_c)
   PAN [extracellular] + Na+ [extracellular] → PAN [cytosol] + Na+ [cytosol]

99. NADH dehydrogenase (demethylmenaquinone-8 & 2.8 protons) (rxn10124_c), EC 1.6.5.3
   NAD [cytosol] + 2.8 H+ [extracellular] + 2-Demethylmenaquinol 8 [cytosol] → NADH [cytosol] + 3.8 H+ [cytosol] + 2-Demethylmenaquinone 8 [cytosol]

100. chlorideion transport out via diffusion (rxn10473_c)
   Cl- [extracellular] → Cl- [cytosol]

101. Copper transport via ABC system (rxn10481_c)
   H2O [cytosol] + ATP [cytosol] + Cu2+ [extracellular] → ADP [cytosol] + Phosphate [cytosol] + Cu2+ [cytosol] + H+ [cytosol]
   Genes: 1590_._154_._peg_._1427 or 1590_._154_._peg_._1628 or 1590_._154_._peg_._1658

102. Copper-transporting ATPase (rxn05528_c), EC 3.6.3.-, 3.6.3.4, 3.A.3.-.-
   H2O [cytosol] + ATP [cytosol] + Cu2+ [cytosol] → ADP [cytosol] + Phosphate [cytosol] + Cu2+ [extracellular] + H+ [cytosol]
   Genes: 1590_._154_._peg_._1427 or 1590_._154_._peg_._1628 or 1590_._154_._peg_._1658

103. Mg2+-importing ATPase (rxn10571_c), EC 3.6.3.2, 7.2.2.m
   H2O [cytosol] + ATP [cytosol] + Mg [extracellular] → ADP [cytosol] + Phosphate [cytosol] + H+ [cytosol] + Mg [cytosol]

104. magnesium transport in/out via permease (no H+) (rxn05616_c), EC 1.A.35.-.-
   Mg [cytosol] ⇌ Mg [extracellular]
   Genes: 1590_._154_._peg_._683

Genes: 1590_._154_._peg_._2778, 1590_._154_._peg_._2164, 1590_._154_._peg_._274, 1590_._154_._peg_._3398, 1590_._154_._peg_._817, 1590_._154_._peg_._2166, 1590_._154_._peg_._273, 1590_._154_._peg_._3397, 1590_._154_._peg_._818, 1590_._154_._peg_._1427, 1590_._154_._peg_._1628, 1590_._154_._peg_._1658, 1590_._154_._peg_._1637, 1590_._154_._peg_._3273, 1590_._154_._peg_._331, 1590_._154_._peg_._714, 1590_._154_._peg_._2871, 1590_._154_._peg_._2869, 1590_._154_._peg_._2870, 1590_._154_._peg_._1853, 1590_._154_._peg_._1918, 1590_._154_._peg_._2016, 1590_._154_._peg_._2017, 1590_._154_._peg_._2472, 1590_._154_._peg_._2867, 1590_._154_._peg_._96, 1590_._154_._peg_._1774, 1590_._154_._peg_._2571, 1590_._154_._peg_._2589, 1590_._154_._peg_._3029, 1590_._154_._peg_._2877, 1590_._154_._peg_._593, 1590_._154_._peg_._2916, 1590_._154_._peg_._2915, 1590_._154_._peg_._1228, 1590_._154_._peg_._2043, 1590_._154_._peg_._2045, 1590_._154_._peg_._2855, 1590_._154_._peg_._2177, 1590_._154_._peg_._47, 1590_._154_._peg_._2425, 1590_._154_._peg_._2426, 1590_._154_._peg_._2436, 1590_._154_._peg_._2439, 1590_._154_._peg_._2440, 1590_._154_._peg_._2437, 1590_._154_._peg_._2438, 1590_._154_._peg_._2779, 1590_._154_._peg_._148, 1590_._154_._peg_._2259, 1590_._154_._peg_._1536, 1590_._154_._peg_._2004, 1590_._154_._peg_._2274, 1590_._154_._peg_._2154, 1590_._154_._peg_._2657, 1590_._154_._peg_._1363, 1590_._154_._peg_._994, 1590_._154_._peg_._2192, 1590_._154_._peg_._2193, 1590_._154_._peg_._1130, 1590_._154_._peg_._1666, 1590_._154_._peg_._401, 1590_._154_._peg_._1801, 1590_._154_._peg_._1803, 1590_._154_._peg_._2747, 1590_._154_._peg_._1885, 1590_._154_._peg_._2758, 1590_._154_._peg_._2348, 1590_._154_._peg_._2346, 1590_._154_._peg_._2351, 1590_._154_._peg_._2352, 1590_._154_._peg_._2347, 1590_._154_._peg_._334, 1590_._154_._peg_._335, 1590_._154_._peg_._2682, 1590_._154_._peg_._1237, 1590_._154_._peg_._2217, 1590_._154_._peg_._1051, 1590_._154_._peg_._1103, 1590_._154_._peg_._2504, 1590_._154_._peg_._2586, 1590_._154_._peg_._1384, 1590_._154_._peg_._2099, 1590_._154_._peg_._2892, 1590_._154_._peg_._3298, 1590_._154_._peg_._3337, 1590_._154_._peg_._3405, 1590_._154_._peg_._683, 1590_._154_._peg_._1548, 1590_._154_._peg_._2074, 1590_._154_._peg_._2075, 1590_._154_._peg_._2076, 1590_._154_._peg_._2079, 1590_._154_._peg_._1809, 1590_._154_._peg_._1132, 1590_._154_._peg_._2534, 1590_._154_._peg_._2160, 1590_._154_._peg_._2753, 1590_._154_._peg_._2754, 1590_._154_._peg_._2755, 1590_._154_._peg_._835, 1590_._154_._peg_._2559, 1590_._154_._peg_._733, 1590_._154_._peg_._2031, 1590_._154_._peg_._2032, 1590_._154_._peg_._1195, 1590_._154_._peg_._3028, 1590_._154_._peg_._1399, 1590_._154_._peg_._1769, 1590_._154_._peg_._2057, 1590_._154_._peg_._2109, 1590_._154_._peg_._2231, 1590_._154_._peg_._2234, 1590_._154_._peg_._2802, 1590_._154_._peg_._3030, 1590_._154_._peg_._1196, 1590_._154_._peg_._1398